Pathway: Carbon fixation pathways in prokaryotes - Microbacterium sp. CGR1
KEGG pathway mim00720
Organism: Microbacterium sp. CGR1 (Prokaryotes > Bacteria > Actinomycetota > Microbacterium)
Genes are placed on KEGG's reference pathway by orthology. The organism may not use every step.
Class: Metabolism > Energy metabolism

Phosphate acetyltransferase-acetate kinase pathway, acetyl-CoA => acetate (module M00579, complete in this genome)
1) Acetyl-CoA <=> Acetyl phosphate. Acetyl-CoA + Orthophosphate <=> CoA + Acetyl phosphate (R00230, EC 2.3.1.8). Catalysed by phosphate acetyltransferase: AKG07_08140.
2) Acetyl phosphate <=> Acetate. ATP + Acetate <=> ADP + Acetyl phosphate (R00315, EC 2.7.2.1). Catalysed by acetate kinase: AKG07_08135.

Reductive citrate cycle (Arnon-Buchanan cycle) (module M00173, partly present)
1) Acetyl-CoA => Pyruvate. Reaction R01196 or R10866. No gene is listed for this step.
2) Pyruvate => Phosphoenolpyruvate. Reaction R00199 or R00206. No gene is listed for this step.
3) Phosphoenolpyruvate => Oxaloacetate. Orthophosphate + Oxaloacetate <=> H2O + Phosphoenolpyruvate + CO2 (R00345, EC 4.1.1.31). Catalysed by phosphoenolpyruvate carboxylase: AKG07_00600.
  Alternative to steps 2-3: Pyruvate => Oxaloacetate. ATP + Pyruvate + HCO3- <=> ADP + Orthophosphate + Oxaloacetate (R00344, EC 6.4.1.1). Catalysed by pyruvate carboxylase: AKG07_06240.
4) Oxaloacetate => (S)-Malate. (S)-Malate + NAD+ <=> Oxaloacetate + NADH + H+ (R00342, EC 1.1.1.37). Catalysed by malate dehydrogenase: AKG07_15395.
5) (S)-Malate <=> Fumarate. (S)-Malate <=> Fumarate + H2O (R01082, EC 4.2.1.2). Catalysed by fumarate hydratase, class II: aspA (AKG07_00780).
6) Fumarate <=> Succinate. Quinone + Succinate <=> Hydroquinone + Fumarate (R02164, EC 1.3.5.1). Catalysed by succinate dehydrogenase flavoprotein subunit: AKG07_07000, AKG07_16075; succinate dehydrogenase iron-sulfur subunit: AKG07_07005; succinate dehydrogenase cytochrome b subunit: AKG07_06990; succinate dehydrogenase membrane anchor subunit: AKG07_06995.
7) Succinate => Succinyl-CoA. ATP + Succinate + CoA <=> ADP + Orthophosphate + Succinyl-CoA (R00405, EC 6.2.1.5). Catalysed by succinyl-CoA synthetase alpha subunit: AKG07_17260; succinyl-CoA synthetase beta subunit: AKG07_17255.
8) Succinyl-CoA => 2-Oxoglutarate. Reaction R01197. No gene is listed for this step.
9) 2-Oxoglutarate => Isocitrate. Isocitrate + NADP+ <=> 2-Oxoglutarate + CO2 + NADPH + H+ (R00267, EC 1.1.1.42). Catalysed by isocitrate dehydrogenase: AKG07_17350.
10) Isocitrate => cis-Aconitate. Isocitrate <=> cis-Aconitate + H2O (R01900, EC 4.2.1.3). Catalysed by aconitate hydratase A / 2-methylisocitrate dehydratase: acnA (AKG07_04385).
11) cis-Aconitate => Citrate. Citrate <=> cis-Aconitate + H2O (R01325, EC 4.2.1.3). Catalysed by aconitate hydratase A / 2-methylisocitrate dehydratase: acnA.
12) Citrate => (3S)-Citryl-CoA. Reaction R01322. No gene is listed for this step.
13) (3S)-Citryl-CoA => Oxaloacetate + Acetyl-CoA. Reaction R00354. No gene is listed for this step.

Further reactions
  Acetoacetyl-CoA => Acetyl-CoA. 2 Acetyl-CoA <=> CoA + Acetoacetyl-CoA (R00238, EC 2.3.1.9). Catalysed by acetyl-CoA C-acetyltransferase: AKG07_02745.
  10-Formyltetrahydrofolate => 5,10-Methenyltetrahydrofolate. 5,10-Methenyltetrahydrofolate + H2O <=> 10-Formyltetrahydrofolate + H+ (R01655, EC 3.5.4.9). Catalysed by methylenetetrahydrofolate dehydrogenase (NADP+) / methenyltetrahydrofolate cyclohydrolase: AKG07_00075.
  5,10-Methenyltetrahydrofolate => 5,10-Methylenetetrahydrofolate. 5,10-Methylenetetrahydrofolate + NADP+ <=> 5,10-Methenyltetrahydrofolate + NADPH (R01220, EC 1.5.1.5). Catalysed by methylenetetrahydrofolate dehydrogenase (NADP+) / methenyltetrahydrofolate cyclohydrolase: AKG07_00075.
  Acetate => Acetyl-CoA. ATP + Acetate + CoA <=> AMP + Diphosphate + Acetyl-CoA (R00235, EC 6.2.1.1). Catalysed by acetyl-CoA synthetase: AKG07_05955, AKG07_08035, AKG07_12180.

Modules complete in this genome
  Phosphate acetyltransferase-acetate kinase pathway, acetyl-CoA => acetate (M00579)
